AGORA2 Streptococcus pneumoniae GA02254: Glutamate metabolism
Organism: Streptococcus pneumoniae GA02254
6 reactions and 5 genes.

1. glutamate racemase (GLUR), EC 5.1.1.3
   D-Glutamate <-> L-glutamate  (cytosol)
   Genes: 760742.3.1891.peg
   MetaNetX MNXR31606

2. L-Alanine Transaminase (ALATA_L), EC 2.6.1.2
   2-Oxoglutarate + L-alanine <-> L-glutamate + Pyruvate  (cytosol)
   Genes: 760742.3.2001.peg
   Rhea 19456; KEGG R00258; MetaNetX MNXR95698

3. Glutamine Synthetase (GLNS), EC 6.3.1.2
   ATP + L-glutamate + Ammonium -> ADP + L-glutamine + proton + hydrogenphosphate  (cytosol)
   Genes: 760742.3.518_18.peg
   Rhea 16172; KEGG R00253; MetaNetX MNXR100024

4. L-Glutamate:NADP+ oxidoreductase (transaminating) (GLUOX), EC 1.4.1.13
   2 L-glutamate + Nicotinamide adenine dinucleotide phosphate <-> 2-Oxoglutarate + L-glutamine + proton + Nicotinamide adenine dinucleotide phosphate - reduced  (cytosol)
   Genes: SPAR1_RS11115 and unknown gene
   MetaNetX MNXR31609

5. glutamate dehydrogenase (NADP) (GLUDy), EC 1.4.1.4
   L-glutamate + Water + Nicotinamide adenine dinucleotide phosphate <-> 2-Oxoglutarate + proton + Nicotinamide adenine dinucleotide phosphate - reduced + Ammonium  (cytosol)
   Genes: 760742.3.1135_8.peg
   MetaNetX MNXR82980

6. 1-pyrroline-5-carboxylate dehydrogenase (P5CD), EC 1.5.1.12
   1-Pyrroline-5-carboxylate + 2 Water + Nicotinamide adenine dinucleotide -> L-glutamate + proton + Nicotinamide adenine dinucleotide - reduced  (cytosol)
   MetaNetX MNXR69619

Genes: 760742.3.2001.peg, 760742.3.518_18.peg, 760742.3.1135_8.peg, SPAR1_RS11115, 760742.3.1891.peg